Transport, periplasmatic in Escherichia coli DEC8E (part 3 of 6)
Subsystem of AGORA2 Escherichia coli DEC8E, a genome-scale metabolic model of Escherichia coli DEC8E, version 2.01. It holds 1155 reactions.

- cerivastatin-M1-glucuronide [periplasm] + H+ [periplasm] → cerivastatin-M1-glucuronide [cytosol] + H+ [cytosol]. Glucuronate transport in via proton symport cerivastatin-M1-glucuronide, periplasmatic, no gene assigned.
- cerivastatin-M23-glucuronide [extracellular space] ⇌ cerivastatin-M23-glucuronide [periplasm]. cerivastatin-M23-glucuronide diffusion extracellular to periplasm, no gene assigned.
- cerivastatin-M23-glucuronide [periplasm] + H+ [periplasm] → cerivastatin-M23-glucuronide [cytosol] + H+ [cytosol]. Glucuronate transport in via proton symport cerivastatin-M23-glucuronide, periplasmatic, no gene assigned.
- Cyanate [extracellular space] ⇌ Cyanate [periplasm]. Cyanate diffusion extracellular to periplasm, no gene assigned.
- Cyanate [periplasm] + H+ [periplasm] → Cyanate [cytosol] + H+ [cytosol]. Cyanate transport via proton symport, periplasmatic, no gene assigned.
- Cytidine [extracellular space] ⇌ Cytidine [periplasm]. Cytidine diffusion extracellular to periplasm, no gene assigned.
- Cytidine [periplasm] + H+ [periplasm] ⇌ Cytidine [cytosol] + H+ [cytosol]. Cytidine Transport in via Proton Symport, Reversible, periplasmatic, no gene assigned.
- Clonazepam [extracellular space] ⇌ Clonazepam [periplasm]. Clonazepam diffusion extracellular to periplasm, no gene assigned.
- Deaminated Amiodarone Glucuronide (M14) [extracellular space] ⇌ Deaminated Amiodarone Glucuronide (M14) [periplasm]. Deaminated Amiodarone Glucuronide (M14) diffusion extracellular to periplasm, no gene assigned.
- Deaminated Amiodarone Glucuronide (M14) [periplasm] + H+ [periplasm] → Deaminated Amiodarone Glucuronide (M14) [cytosol] + H+ [cytosol]. Glucuronate transport in via proton symport Deaminated Amiodarone Glucuronide (M14), periplasmatic, no gene assigned.
- Deaminated Amiodarone (M5) [cytosol] → Deaminated Amiodarone (M5) [periplasm]. beta-glucuronidase reaction product export Deaminated Amiodarone (M5), periplasmatic, no gene assigned.
- Deaminated Amiodarone (M5) [extracellular space] ⇌ Deaminated Amiodarone (M5) [periplasm]. Deaminated Amiodarone (M5) diffusion extracellular to periplasm, no gene assigned.
- 2-deoxyadenosine [extracellular space] ⇌ 2-deoxyadenosine [periplasm]. 2-deoxyadenosine diffusion extracellular to periplasm, no gene assigned.
- 2-deoxyadenosine [periplasm] + H+ [periplasm] ⇌ 2-deoxyadenosine [cytosol] + H+ [cytosol]. deoxyadenosine transport in via proton symport reversible, periplasmatic, no gene assigned.
- Diclofenac Acyl Glucuronide [extracellular space] ⇌ Diclofenac Acyl Glucuronide [periplasm]. Diclofenac Acyl Glucuronide diffusion extracellular to periplasm, no gene assigned.
- Diclofenac Acyl Glucuronide [periplasm] + H+ [periplasm] → Diclofenac Acyl Glucuronide [cytosol] + H+ [cytosol]. Glucuronate transport in via proton symport Diclofenac Acyl Glucuronide, periplasmatic, no gene assigned.
- Diclofenac [cytosol] → Diclofenac [periplasm]. beta-glucuronidase reaction product export Diclofenac, periplasmatic, no gene assigned.
- Diclofenac [extracellular space] ⇌ Diclofenac [periplasm]. Diclofenac diffusion extracellular to periplasm, no gene assigned.
- deoxycholic acid [extracellular space] ⇌ deoxycholic acid [periplasm]. deoxycholic acid diffusion extracellular to periplasm, no gene assigned.
- Deoxycytidine [extracellular space] ⇌ Deoxycytidine [periplasm]. Deoxycytidine diffusion extracellular to periplasm, no gene assigned.
- Deoxycytidine [periplasm] + H+ [periplasm] ⇌ Deoxycytidine [cytosol] + H+ [cytosol]. deoxycytidine transport in via proton symport reversible, periplasmatic, no gene assigned.
- Di-N-Desethylamiodarone Glucuronide Conjugate (DDEA_Glc) [extracellular space] ⇌ Di-N-Desethylamiodarone Glucuronide Conjugate (DDEA_Glc) [periplasm]. Di-N-Desethylamiodarone Glucuronide Conjugate (DDEA_Glc)  diffusion extracellular to periplasm, no gene assigned.
- Di-N-Desethylamiodarone Glucuronide Conjugate (DDEA_Glc) [periplasm] + H+ [periplasm] → Di-N-Desethylamiodarone Glucuronide Conjugate (DDEA_Glc) [cytosol] + H+ [cytosol]. Glucuronate transport in via proton symport Di-N-Desethylamiodarone Glucuronide Conjugate (DDEA_Glc), periplasmatic, no gene assigned.
- Di-N-Desethylamiodarone (DDEA) [cytosol] → Di-N-Desethylamiodarone (DDEA) [periplasm]. beta-glucuronidase reaction product export Di-N-Desethylamiodarone (DDEA), periplasmatic, no gene assigned.
- Di-N-Desethylamiodarone (DDEA) [extracellular space] ⇌ Di-N-Desethylamiodarone (DDEA) [periplasm]. Di-N-Desethylamiodarone (DDEA)  diffusion extracellular to periplasm, no gene assigned.
- Desmethylastemozole Glucuronide [extracellular space] ⇌ Desmethylastemozole Glucuronide [periplasm]. Desmethylastemozole Glucuronide diffusion extracellular to periplasm, no gene assigned.
- Desmethylastemozole Glucuronide [periplasm] + H+ [periplasm] → Desmethylastemozole Glucuronide [cytosol] + H+ [cytosol]. Glucuronate transport in via proton symport Desmethylastemozole Glucuronide, periplasmatic, no gene assigned.
- Desmethylastemizole [cytosol] → Desmethylastemizole [periplasm]. beta-glucuronidase reaction product export Desmethylastemizole, periplasmatic, no gene assigned.
- Desmethylastemizole [extracellular space] ⇌ Desmethylastemizole [periplasm]. Desmethylastemizole diffusion extracellular to periplasm, no gene assigned.
- Gemcitabine [extracellular space] ⇌ Gemcitabine [periplasm]. Gemcitabine diffusion extracellular to periplasm, no gene assigned.
- Gemcitabine + H2O + H+ → 2,2-Difluorodeoxyuridine + Ammonium in the periplasm. Cytidine Deaminase (Gemcitabine), periplasmatic, no gene assigned.
- 2,2-Difluorodeoxyuridine [extracellular space] ⇌ 2,2-Difluorodeoxyuridine [periplasm]. 2,2-Difluorodeoxyuridine diffusion extracellular to periplasm, no gene assigned.
- glycochenodeoxycholate [extracellular space] ⇌ glycochenodeoxycholate [periplasm]. glycochenodeoxycholate diffusion extracellular to periplasm, no gene assigned.
- Deoxyguanosine [extracellular space] ⇌ Deoxyguanosine [periplasm]. Deoxyguanosine diffusion extracellular to periplasm, no gene assigned.
- Deoxyguanosine [periplasm] + H+ [periplasm] → Deoxyguanosine [cytosol] + H+ [cytosol]. deoxyguanosine transport in via proton symport, periplasmatic, no gene assigned.
- 5,6-Dihydro-5-fluorouracil [extracellular space] ⇌ 5,6-Dihydro-5-fluorouracil [periplasm]. 5,6-Dihydro-5-fluorouracil diffusion extracellular to periplasm, no gene assigned.
- 5,6-Dihydro-5-fluorouracil [periplasm] ⇌ 5,6-Dihydro-5-fluorouracil [cytosol]. 5,6-Dihydro 5-Fluoro Uracil Transport via Faciliated Diffusion, periplasmatic, no gene assigned.
- 2,3-dihydroxicinnamic acid [extracellular space] ⇌ 2,3-dihydroxicinnamic acid [periplasm]. 2,3-dihydroxicinnamic acid diffusion extracellular to periplasm, no gene assigned.
- 2,3-dihydroxicinnamic acid [periplasm] + H+ [periplasm] ⇌ 2,3-dihydroxicinnamic acid [cytosol] + H+ [cytosol]. 2,3-dihydroxicinnamic acid transport in via proton symport reversible, periplasmatic, no gene assigned.
- 3-(2,3-Dihydroxyphenyl)propanoate [extracellular space] ⇌ 3-(2,3-Dihydroxyphenyl)propanoate [periplasm]. 3-(2,3-Dihydroxyphenyl)propanoate diffusion extracellular to periplasm, no gene assigned.
- 3-(2,3-Dihydroxyphenyl)propanoate [periplasm] + H+ [periplasm] ⇌ 3-(2,3-Dihydroxyphenyl)propanoate [cytosol] + H+ [cytosol]. 3-(2,3-Dihydroxyphenyl)propanoate transport in via proton symport reversible, periplasmatic, no gene assigned.
- Digoxin 16-Glucuronide [extracellular space] ⇌ Digoxin 16-Glucuronide [periplasm]. Digoxin 16-Glucuronide diffusion extracellular to periplasm, no gene assigned.
- Digoxin 16-Glucuronide [periplasm] + H+ [periplasm] → Digoxin 16-Glucuronide [cytosol] + H+ [cytosol]. Glucuronate transport in via proton symport Digoxin 16-Glucuronide, periplasmatic, no gene assigned.
- Digoxin [cytosol] → Digoxin [periplasm]. beta-glucuronidase reaction product export Digoxin, periplasmatic, no gene assigned.
- Digoxin [extracellular space] ⇌ Digoxin [periplasm]. Digoxin diffusion extracellular to periplasm, no gene assigned.
- Deoxyinosine [extracellular space] ⇌ Deoxyinosine [periplasm]. Deoxyinosine diffusion extracellular to periplasm, no gene assigned.
- Deoxyinosine [periplasm] + H+ [periplasm] → Deoxyinosine [cytosol] + H+ [cytosol]. deoxyinosine transport in via proton symport, periplasmatic, no gene assigned.
- Deleobuvir Glucuronide [extracellular space] ⇌ Deleobuvir Glucuronide [periplasm]. Deleobuvir Glucuronide diffusion extracellular to periplasm, no gene assigned.
- Deleobuvir Glucuronide [periplasm] + H+ [periplasm] → Deleobuvir Glucuronide [cytosol] + H+ [cytosol]. Glucuronate transport in via proton symport Deleobuvir Glucuronide, periplasmatic, no gene assigned.
- Deleobuvir [cytosol] → Deleobuvir [periplasm]. beta-glucuronidase reaction product export Deleobuvir, periplasmatic, no gene assigned.
- Deleobuvir [extracellular space] ⇌ Deleobuvir [periplasm]. Deleobuvir diffusion extracellular to periplasm, no gene assigned.
- Dimethylamine [extracellular space] ⇌ Dimethylamine [periplasm]. Dimethylamine diffusion extracellular to periplasm, no gene assigned.
- Dimethylamine [periplasm] + H+ [periplasm] ⇌ Dimethylamine [cytosol] + H+ [cytosol]. Dimethylamine transport via proton symport, reversible, periplasmatic, no gene assigned.
- Dimethyl sulfoxide [extracellular space] ⇌ Dimethyl sulfoxide [periplasm]. Dimethyl sulfoxide diffusion extracellular to periplasm, no gene assigned.
- Dimethyl sulfide [extracellular space] ⇌ Dimethyl sulfide [periplasm]. Dimethyl sulfide diffusion extracellular to periplasm, no gene assigned.
- 5-O-Desmethyl Donepezil [cytosol] → 5-O-Desmethyl Donepezil [periplasm]. beta-glucuronidase reaction product export 5-O-Desmethyl Donepezil, periplasmatic, no gene assigned.
- 5-O-Desmethyl Donepezil [extracellular space] ⇌ 5-O-Desmethyl Donepezil [periplasm]. 5-O-Desmethyl Donepezil diffusion extracellular to periplasm, no gene assigned.
- 6-O-Desmethyldonepezil [cytosol] → 6-O-Desmethyldonepezil [periplasm]. beta-glucuronidase reaction product export 6-O-Desmethyldonepezil, periplasmatic, no gene assigned.
- 6-O-Desmethyldonepezil [extracellular space] ⇌ 6-O-Desmethyldonepezil [periplasm]. 6-O-Desmethyldonepezil diffusion extracellular to periplasm, no gene assigned.
- Donepezil Metabolite M11 [extracellular space] ⇌ Donepezil Metabolite M11 [periplasm]. Donepezil Metabolite M11 diffusion extracellular to periplasm, no gene assigned.
- Donepezil Metabolite M11 [periplasm] + H+ [periplasm] → Donepezil Metabolite M11 [cytosol] + H+ [cytosol]. Glucuronate transport in via proton symport Donepezil Metabolite M11, periplasmatic, no gene assigned.
- Donepezil Metabolite M12 [extracellular space] ⇌ Donepezil Metabolite M12 [periplasm]. Donepezil Metabolite M12 diffusion extracellular to periplasm, no gene assigned.
- Donepezil Metabolite M12 [periplasm] + H+ [periplasm] → Donepezil Metabolite M12 [cytosol] + H+ [cytosol]. Glucuronate transport in via proton symport Donepezil Metabolite M12, periplasmatic, no gene assigned.
- Donepezil Metabolite M13 [extracellular space] ⇌ Donepezil Metabolite M13 [periplasm]. Donepezil Metabolite M13 diffusion extracellular to periplasm, no gene assigned.
- Donepezil Metabolite M13 [periplasm] + H+ [periplasm] → Donepezil Metabolite M13 [cytosol] + H+ [cytosol]. Glucuronate transport in via proton symport Donepezil Metabolite M13, periplasmatic, no gene assigned.
- Donepezil Metabolite M14 [extracellular space] ⇌ Donepezil Metabolite M14 [periplasm]. Donepezil Metabolite M14 diffusion extracellular to periplasm, no gene assigned.
- Donepezil Metabolite M14 [periplasm] + H+ [periplasm] → Donepezil Metabolite M14 [cytosol] + H+ [cytosol]. Glucuronate transport in via proton symport Donepezil Metabolite M14, periplasmatic, no gene assigned.
- Donepezil Metabolite M9 [cytosol] → Donepezil Metabolite M9 [periplasm]. beta-glucuronidase reaction product export Donepezil Metabolite M9, periplasmatic, no gene assigned.
- Donepezil Metabolite M9 [extracellular space] ⇌ Donepezil Metabolite M9 [periplasm]. Donepezil Metabolite M9 diffusion extracellular to periplasm, no gene assigned.
- Etravarine Dihydroxylated Glucuronide [extracellular space] ⇌ Etravarine Dihydroxylated Glucuronide [periplasm]. Etravarine Dihydroxylated Glucuronide diffusion extracellular to periplasm, no gene assigned.
- Etravarine Dihydroxylated Glucuronide [periplasm] + H+ [periplasm] → Etravarine Dihydroxylated Glucuronide [cytosol] + H+ [cytosol]. Glucuronate transport in via proton symport Etravarine Dihydroxylated Glucuronide, periplasmatic, no gene assigned.
- Etravarine Dihydroxylated (M4, M5, M6) [cytosol] → Etravarine Dihydroxylated (M4, M5, M6) [periplasm]. beta-glucuronidase reaction product export Etravarine Dihydroxylated (M4  M5  M6), periplasmatic, no gene assigned.
- Etravarine Dihydroxylated (M4, M5, M6) [extracellular space] ⇌ Etravarine Dihydroxylated (M4, M5, M6) [periplasm]. Etravarine Dihydroxylated (M4, M5, M6) diffusion extracellular to periplasm, no gene assigned.
- Dihydroxyvoriconazole Glucuronide [extracellular space] ⇌ Dihydroxyvoriconazole Glucuronide [periplasm]. Dihydroxyvoriconazole Glucuronide diffusion extracellular to periplasm, no gene assigned.
- Dihydroxyvoriconazole Glucuronide [periplasm] + H+ [periplasm] → Dihydroxyvoriconazole Glucuronide [cytosol] + H+ [cytosol]. Glucuronate transport in via proton symport Dihydroxyvoriconazole Glucuronide, periplasmatic, no gene assigned.
- Dihydroxyvoriconazole [cytosol] → Dihydroxyvoriconazole [periplasm]. beta-glucuronidase reaction product export Dihydroxyvoriconazole, periplasmatic, no gene assigned.
- Dihydroxyvoriconazole [extracellular space] ⇌ Dihydroxyvoriconazole [periplasm]. Dihydroxyvoriconazole diffusion extracellular to periplasm, no gene assigned.
- 2-deoxy-D-ribose [extracellular space] ⇌ 2-deoxy-D-ribose [periplasm]. 2-deoxy-D-ribose diffusion extracellular to periplasm, no gene assigned.
- ATP [cytosol] + 2-deoxy-D-ribose [periplasm] + H2O [cytosol] → ADP [cytosol] + 2-deoxy-D-ribose [cytosol] + H+ [cytosol] + phosphate [cytosol]. Deoxyribose transport via ABC system, periplasmatic, no gene assigned.
- Deoxyuridine [extracellular space] ⇌ Deoxyuridine [periplasm]. Deoxyuridine diffusion extracellular to periplasm, no gene assigned.
- Deoxyuridine [periplasm] + H+ [periplasm] → Deoxyuridine [cytosol] + H+ [cytosol]. deoxyuridine transport in via proton symport, periplasmatic, no gene assigned.
- Dextrorphan O-Glucuronide [extracellular space] ⇌ Dextrorphan O-Glucuronide [periplasm]. Dextrorphan O-Glucuronide diffusion extracellular to periplasm, no gene assigned.
- Dextrorphan O-Glucuronide [periplasm] + H+ [periplasm] → Dextrorphan O-Glucuronide [cytosol] + H+ [cytosol]. Glucuronate transport in via proton symport Dextrorphan O-Glucuronide, periplasmatic, no gene assigned.
- Dextrorphan [cytosol] → Dextrorphan [periplasm]. beta-glucuronidase reaction product export Dextrorphan, periplasmatic, no gene assigned.
- Dextrorphan [extracellular space] ⇌ Dextrorphan [periplasm]. Dextrorphan diffusion extracellular to periplasm, no gene assigned.
- Efavirenz Glucuronide [extracellular space] ⇌ Efavirenz Glucuronide [periplasm]. Efavirenz Glucuronide diffusion extracellular to periplasm, no gene assigned.
- Efavirenz Glucuronide [periplasm] + H+ [periplasm] → Efavirenz Glucuronide [cytosol] + H+ [cytosol]. Glucuronate transport in via proton symport Efavirenz Glucuronide, periplasmatic, no gene assigned.
- Efavirenz [cytosol] → Efavirenz [periplasm]. beta-glucuronidase reaction product export Efavirenz, periplasmatic, no gene assigned.
- Efavirenz [extracellular space] ⇌ Efavirenz [periplasm]. Efavirenz diffusion extracellular to periplasm, no gene assigned.
- Eltrombopag Glucuronide (M2) [extracellular space] ⇌ Eltrombopag Glucuronide (M2) [periplasm]. Eltrombopag Glucuronide (M2) diffusion extracellular to periplasm, no gene assigned.
- Eltrombopag Glucuronide (M2) [periplasm] + H+ [periplasm] → Eltrombopag Glucuronide (M2) [cytosol] + H+ [cytosol]. Glucuronate transport in via proton symport Eltrombopag Glucuronide (M2), periplasmatic, no gene assigned.
- Eltrombopag M3 (Glucuronide Conjugate) [extracellular space] ⇌ Eltrombopag M3 (Glucuronide Conjugate) [periplasm]. Eltrombopag M3 (Glucuronide Conjugate) diffusion extracellular to periplasm, no gene assigned.
- Eltrombopag M3 (Glucuronide Conjugate) [periplasm] + H+ [periplasm] → Eltrombopag M3 (Glucuronide Conjugate) [cytosol] + H+ [cytosol]. Glucuronate transport in via proton symport Eltrombopag M3 (Glucuronide Conjugate), periplasmatic, no gene assigned.
- Eltrombopag M4 (Glucuronide Conjugate) [extracellular space] ⇌ Eltrombopag M4 (Glucuronide Conjugate) [periplasm]. Eltrombopag M4 (Glucuronide Conjugate) diffusion extracellular to periplasm, no gene assigned.
- Eltrombopag M4 (Glucuronide Conjugate) [periplasm] + H+ [periplasm] → Eltrombopag M4 (Glucuronide Conjugate) [cytosol] + H+ [cytosol]. Glucuronate transport in via proton symport Eltrombopag M4 (Glucuronide Conjugate), periplasmatic, no gene assigned.
- Eltrombopag [cytosol] → Eltrombopag [periplasm]. beta-glucuronidase reaction product export Eltrombopag, periplasmatic, no gene assigned.
- Eltrombopag [extracellular space] ⇌ Eltrombopag [periplasm]. Eltrombopag diffusion extracellular to periplasm, no gene assigned.
- 17beta-estradiol 3-glucosiduronic acid [extracellular space] ⇌ 17beta-estradiol 3-glucosiduronic acid [periplasm]. 17beta-estradiol 3-glucosiduronic acid diffusion extracellular to periplasm, no gene assigned.
- 17beta-estradiol 3-glucosiduronic acid [periplasm] + H+ [periplasm] → 17beta-estradiol 3-glucosiduronic acid [cytosol] + H+ [cytosol]. Glucuronate transport in via proton symport estradiol-17-glucuronide, periplasmatic, no gene assigned.
- Estradiol c [cytosol] → Estradiol c [periplasm]. beta-glucuronidase reaction product export estradiol, periplasmatic, no gene assigned.
- Estradiol c [extracellular space] ⇌ Estradiol c [periplasm]. estradiol diffusion extracellular to periplasm, no gene assigned.
- 16-Glucuronide-estriol [extracellular space] ⇌ 16-Glucuronide-estriol [periplasm]. 16-Glucuronide-estriol diffusion extracellular to periplasm, no gene assigned.
- 16-Glucuronide-estriol [periplasm] + H+ [periplasm] → 16-Glucuronide-estriol [cytosol] + H+ [cytosol]. Glucuronate transport in via proton symport estriol-16-glucuronide, periplasmatic, no gene assigned.
- Estriol c [cytosol] → Estriol c [periplasm]. beta-glucuronidase reaction product export estriol, periplasmatic, no gene assigned.
- Estriol c [extracellular space] ⇌ Estriol c [periplasm]. estriol diffusion extracellular to periplasm, no gene assigned.
- estrone 3-glucosiduronic acid [extracellular space] ⇌ estrone 3-glucosiduronic acid [periplasm]. estrone 3-glucosiduronic acid diffusion extracellular to periplasm, no gene assigned.
- estrone 3-glucosiduronic acid [periplasm] + H+ [periplasm] → estrone 3-glucosiduronic acid [cytosol] + H+ [cytosol]. Glucuronate transport in via proton symport Estrone-3-glucuronide, periplasmatic, no gene assigned.
- Estrone cytosol [extracellular space] ⇌ Estrone cytosol [periplasm]. estrone diffusion extracellular to periplasm, no gene assigned.
- Estrone cytosol [cytosol] → Estrone cytosol [periplasm]. beta-glucuronidase reaction product export estrone, periplasmatic, no gene assigned.
- Ethanolamine [extracellular space] ⇌ Ethanolamine [periplasm]. etha[c] diffusion extracellular to periplasm, no gene assigned.
- Ethanolamine [periplasm] + H+ [periplasm] → Ethanolamine [cytosol] + H+ [cytosol]. Ethanolamine transport in via proton symport, periplasmatic, no gene assigned.
- ethanesulfonate [extracellular space] ⇌ ethanesulfonate [periplasm]. ethanesulfonate diffusion extracellular to periplasm, no gene assigned.
- ATP [cytosol] + ethanesulfonate [periplasm] + H2O [cytosol] → ADP [cytosol] + ethanesulfonate [cytosol] + H+ [cytosol] + phosphate [cytosol]. ethanesulfonate transport via ABC system, periplasmatic, no gene assigned.
- Ethanol [extracellular space] ⇌ Ethanol [periplasm]. ethanol diffusion extracellular to periplasm, no gene assigned.
- Ethanol [periplasm] + H+ [periplasm] ⇌ Ethanol [cytosol] + H+ [cytosol]. ethanol reversible transport via proton symport, periplasmatic, no gene assigned.
- Ezetimibe Glucuronide [extracellular space] ⇌ Ezetimibe Glucuronide [periplasm]. Ezetimibe Glucuronide diffusion extracellular to periplasm, no gene assigned.
- Ezetimibe Glucuronide [periplasm] + H+ [periplasm] → Ezetimibe Glucuronide [cytosol] + H+ [cytosol]. Glucuronate transport in via proton symport Ezetimibe Glucuronide, periplasmatic, no gene assigned.
- Ezetimibe [cytosol] → Ezetimibe [periplasm]. beta-glucuronidase reaction product export Ezetimibe, periplasmatic, no gene assigned.
- Ezetimibe [extracellular space] ⇌ Ezetimibe [periplasm]. Ezetimibe diffusion extracellular to periplasm, no gene assigned.
- formaldehyde [extracellular space] ⇌ formaldehyde [periplasm]. formaldehyde diffusion extracellular to periplasm, no gene assigned.
- formaldehyde [periplasm] ⇌ formaldehyde [cytosol]. Free Diffusion, periplasmatic, no gene assigned.
- 5-Fluorocytosine [extracellular space] ⇌ 5-Fluorocytosine [periplasm]. 5-Fluorocytosine diffusion extracellular to periplasm, no gene assigned.
- 5-Fluorocytosine [periplasm] ⇌ 5-Fluorocytosine [cytosol]. 5-fluorocytosine transport via Faciliated Diffusion, periplasmatic, no gene assigned.
- Fe2+ [extracellular space] ⇌ Fe2+ [periplasm]. Fe2+ diffusion extracellular to periplasm, no gene assigned.
- ATP [cytosol] + Fe2+ [periplasm] + H2O [cytosol] → ADP [cytosol] + Fe2+ [cytosol] + H+ [cytosol] + phosphate [cytosol]. iron (II) transport via ABC system, periplasmatic, no gene assigned.
- Fe3+ [extracellular space] ⇌ Fe3+ [periplasm]. Fe3+ diffusion extracellular to periplasm, no gene assigned.
- ATP [cytosol] + Fe3+ [periplasm] + H2O [cytosol] → ADP [cytosol] + Fe3+ [cytosol] + H+ [cytosol] + phosphate [cytosol]. iron (III) transport via ABC system, periplasmatic (EC 3.6.3.30), no gene assigned.
- Fe3+ [periplasm] → Fe3+ [cytosol]. iron III transport, periplasmatic, no gene assigned.
- Ferrichrome [extracellular space] ⇌ Ferrichrome [periplasm]. Ferrichrome diffusion extracellular to periplasm, no gene assigned.
- ATP [cytosol] + Ferrichrome [periplasm] + H2O [cytosol] → ADP [cytosol] + Ferrichrome [cytosol] + H+ [cytosol] + phosphate [cytosol]. Ferrichrome transport via ABC module, periplasmatic (EC 3.6.3.34), no gene assigned.
- Folate [cytosol] → Folate [periplasm]. Folate secretion, periplasmatic, no gene assigned.
- Folate [extracellular space] ⇌ Folate [periplasm]. Folate diffusion extracellular to periplasm, no gene assigned.
- Formate [extracellular space] ⇌ Formate [periplasm]. Formate diffusion extracellular to periplasm, no gene assigned.
- Formate [periplasm] + H+ [periplasm] ⇌ Formate [cytosol] + H+ [cytosol]. formate transport in via proton symport, periplasmatic, no gene assigned.
- D-Fructuronate [extracellular space] ⇌ D-Fructuronate [periplasm]. D-Fructuronate diffusion extracellular to periplasm, no gene assigned.
- D-Fructuronate [periplasm] + H+ [periplasm] ⇌ D-Fructuronate [cytosol] + H+ [cytosol]. D-fructuronate transport via proton symport, reversible, periplasmatic, no gene assigned.
- D-Fructose [extracellular space] ⇌ D-Fructose [periplasm]. D-Fructose diffusion extracellular to periplasm, no gene assigned.
- D-Fructose [periplasm] + Phosphoenolpyruvate [cytosol] → D-Fructose 1-phosphate [cytosol] + Pyruvate [cytosol]. D-fructose transport via PEP:Pyr PTS, periplasmatic, no gene assigned.
- L-Fucose 1-phosphate [extracellular space] ⇌ L-Fucose 1-phosphate [periplasm]. L-Fucose 1-phosphate diffusion extracellular to periplasm, no gene assigned.
- L-Fucose 1-phosphate [periplasm] + 2 phosphate [cytosol] ⇌ L-Fucose 1-phosphate [cytosol] + 2 phosphate [periplasm]. Fucose 1-phosphate transport via phosphate antiport, periplasmatic, no gene assigned.
- Fumarate [extracellular space] ⇌ Fumarate [periplasm]. Fumarate diffusion extracellular to periplasm, no gene assigned.
- Fumarate [periplasm] + 2 H+ [periplasm] → Fumarate [cytosol] + 2 H+ [cytosol]. Fumarate transport via proton symport (2 H), periplasmatic, no gene assigned.
- Fumarate [cytosol] ⇌ Fumarate [periplasm]. Fumarate transport via diffusion, periplasmatic, no gene assigned.
- Fumarate [periplasm] + H+ [periplasm] → Fumarate [cytosol] + H+ [cytosol]. fumarate irreversible transport via symport, periplasmatic, no gene assigned.
- fluvstatin-glucuronide [extracellular space] ⇌ fluvstatin-glucuronide [periplasm]. fluvstatin-glucuronide diffusion extracellular to periplasm, no gene assigned.
- fluvstatin-glucuronide [periplasm] + H+ [periplasm] → fluvstatin-glucuronide [cytosol] + H+ [cytosol]. Glucuronate transport in via proton symport fluvstatin-glucuronide, periplasmatic, no gene assigned.
- des-isopropyl-dihydro-fluvastatin-tetranor-glucuronide [extracellular space] ⇌ des-isopropyl-dihydro-fluvastatin-tetranor-glucuronide [periplasm]. des-isopropyl-dihydro-fluvastatin-tetranor-glucuronide diffusion extracellular to periplasm, no gene assigned.
- des-isopropyl-dihydro-fluvastatin-tetranor-glucuronide [periplasm] + H+ [periplasm] → des-isopropyl-dihydro-fluvastatin-tetranor-glucuronide [cytosol] + H+ [cytosol]. Glucuronate transport in via proton symport des-isopropyl-dihydro-fluvastatin-tetranor-glucuronide, periplasmatic, no gene assigned.
- des-isopropyl-dihydro-fluvastatin-tetranor [cytosol] → des-isopropyl-dihydro-fluvastatin-tetranor [periplasm]. beta-glucuronidase reaction product export des-isopropyl-dihydro-fluvastatin-tetranor, periplasmatic, no gene assigned.
- des-isopropyl-dihydro-fluvastatin-tetranor [extracellular space] ⇌ des-isopropyl-dihydro-fluvastatin-tetranor [periplasm]. des-isopropyl-dihydro-fluvastatin-tetranor diffusion extracellular to periplasm, no gene assigned.
- fluvastatin [cytosol] → fluvastatin [periplasm]. beta-glucuronidase reaction product export fluvastatin, periplasmatic, no gene assigned.
- fluvastatin [extracellular space] ⇌ fluvastatin [periplasm]. fluvastatin diffusion extracellular to periplasm, no gene assigned.
- D-Glucose 6-phosphate [extracellular space] ⇌ D-Glucose 6-phosphate [periplasm]. D-Glucose 6-phosphate diffusion extracellular to periplasm, no gene assigned.
- D-Glucose 6-phosphate [periplasm] + 2 phosphate [cytosol] → D-Glucose 6-phosphate [cytosol] + 2 phosphate [periplasm]. Glucose-6-phosphate transport via phosphate antiport, periplasmatic, no gene assigned.
- D-Galactonate [extracellular space] ⇌ D-Galactonate [periplasm]. D-Galactonate diffusion extracellular to periplasm, no gene assigned.
- D-Galactonate [periplasm] + H+ [periplasm] ⇌ D-Galactonate [cytosol] + H+ [cytosol]. D-galactonate transport via proton symport, reversible, periplasmatic, no gene assigned.
- D-Galactarate [extracellular space] ⇌ D-Galactarate [periplasm]. D-Galactarate diffusion extracellular to periplasm, no gene assigned.
- D-Galactarate [periplasm] + H+ [periplasm] ⇌ D-Galactarate [cytosol] + H+ [cytosol]. galactarate transport in via proton symport, periplasmatic, no gene assigned.
- galactitol [extracellular space] ⇌ galactitol [periplasm]. galactitol diffusion extracellular to periplasm, no gene assigned.
- galactitol [periplasm] + Phosphoenolpyruvate [cytosol] → Galactitol 1-phosphate [cytosol] + Pyruvate [cytosol]. Galactitol transport via PEP:Pyr PTS, periplasmatic, no gene assigned.
- D-Galacturonate [cytosol] + H+ [cytosol] ⇌ D-Galacturonate [periplasm] + H+ [periplasm]. galacturonate transport in via proton symport, periplasmatic, no gene assigned.
- D-Galacturonate [extracellular space] ⇌ D-Galacturonate [periplasm]. D-Galacturonate diffusion extracellular to periplasm, no gene assigned.
- D-Galactose [extracellular space] ⇌ D-Galactose [periplasm]. D-Galactose diffusion extracellular to periplasm, no gene assigned.
- ATP [cytosol] + D-Galactose [periplasm] + H2O [cytosol] → ADP [cytosol] + D-Galactose [cytosol] + H+ [cytosol] + phosphate [cytosol]. D-galactose transport via ABC system, periplasmatic (EC 3.6.3.17), no gene assigned.
- D-Galactose [periplasm] ⇌ D-Galactose [cytosol]. Galactose Transport (Uniport), periplasmatic, no gene assigned.
- D-Galactose [periplasm] + 2 H+ [periplasm] → D-Galactose [cytosol] + 2 H+ [cytosol]. D-Galactose Transport via Proton Symport, periplasmatic, no gene assigned.
- D-Glucosamine [extracellular space] ⇌ D-Glucosamine [periplasm]. D-Glucosamine diffusion extracellular to periplasm, no gene assigned.
- D-Glucosamine [periplasm] + Phosphoenolpyruvate [cytosol] → D-Glucosamine 6-phosphate [cytosol] + Pyruvate [cytosol]. D-glucosamine transport via PEP:Pyr PTS, periplasmatic, no gene assigned.
- gamma-butyrobetaine [cytosol] → gamma-butyrobetaine [periplasm]. gamma-butyrobetaine transport, periplasmatic, no gene assigned.
- glycocholate [extracellular space] ⇌ glycocholate [periplasm]. Glycocholate diffusion extracellular to periplasm, no gene assigned.
- glucuronide-conjugate of 3-methoxy-acetaminophen [extracellular space] ⇌ glucuronide-conjugate of 3-methoxy-acetaminophen [periplasm]. glucuronide-conjugate of 3-methoxy-acetaminophen diffusion extracellular to periplasm, no gene assigned.
- glucuronide-conjugate of 3-methoxy-acetaminophen [periplasm] + H+ [periplasm] → glucuronide-conjugate of 3-methoxy-acetaminophen [cytosol] + H+ [cytosol]. Glucuronate transport in via proton symport glucuronide-conjugate of 3-methoxy-acetaminophen, periplasmatic, no gene assigned.
- D-gluconate [extracellular space] ⇌ D-gluconate [periplasm]. D-gluconate diffusion extracellular to periplasm, no gene assigned.
- D-gluconate [periplasm] + H+ [periplasm] ⇌ D-gluconate [cytosol] + H+ [cytosol]. D-gluconate transport via proton symport, reversible, periplasmatic, no gene assigned.
- D-glucarate(2-) [extracellular space] ⇌ D-glucarate(2-) [periplasm]. D-glucarate(2-) diffusion extracellular to periplasm, no gene assigned.
- D-glucarate(2-) [periplasm] + H+ [periplasm] ⇌ D-glucarate(2-) [cytosol] + H+ [cytosol]. glucarate transport in via proton symport, periplasmatic, no gene assigned.
- D-glucuronate [extracellular space] ⇌ D-glucuronate [periplasm]. D-glucuronate diffusion extracellular to periplasm, no gene assigned.
- D-glucuronate [periplasm] + H+ [periplasm] ⇌ D-glucuronate [cytosol] + H+ [cytosol]. glucuronate transport in via proton symport, periplasmatic, no gene assigned.
- D-glucose [extracellular space] ⇌ D-glucose [periplasm]. D-glucose diffusion extracellular to periplasm, no gene assigned.
- ATP [cytosol] + D-glucose [periplasm] + H2O [cytosol] → ADP [cytosol] + D-glucose [cytosol] + H+ [cytosol] + phosphate [cytosol]. D-glucose transport via ABC system, periplasmatic (EC 3.6.3.17), no gene assigned.
- D-glucose [periplasm] + Phosphoenolpyruvate [cytosol] → D-Glucose 6-phosphate [cytosol] + Pyruvate [cytosol]. D-glucose transport via PEP:Pyr PTS, periplasmatic, no gene assigned.
- L-glutamine [extracellular space] ⇌ L-glutamine [periplasm]. L-glutamine diffusion extracellular to periplasm, no gene assigned.
- ATP [cytosol] + L-glutamine [periplasm] + H2O [cytosol] → ADP [cytosol] + L-glutamine [cytosol] + H+ [cytosol] + phosphate [cytosol]. L-glutamine transport via ABC system, periplasmatic (EC 3.6.3.21), no gene assigned.
- L-glutamine [periplasm] + H+ [periplasm] ⇌ L-glutamine [cytosol] + H+ [cytosol]. L-glutamine reversible transport via proton symport, periplasmatic, no gene assigned.
- Galantamine Glucuronide [extracellular space] ⇌ Galantamine Glucuronide [periplasm]. Galantamine Glucuronide diffusion extracellular to periplasm, no gene assigned.
- Galantamine Glucuronide [periplasm] + H+ [periplasm] → Galantamine Glucuronide [cytosol] + H+ [cytosol]. Glucuronate transport in via proton symport Galantamine Glucuronide, periplasmatic, no gene assigned.
- Galantamine [cytosol] → Galantamine [periplasm]. beta-glucuronidase reaction product export Galantamine, periplasmatic, no gene assigned.
- Galantamine [extracellular space] ⇌ Galantamine [periplasm]. Galantamine diffusion extracellular to periplasm, no gene assigned.
- L-glutamate [extracellular space] ⇌ L-glutamate [periplasm]. L-glutamate diffusion extracellular to periplasm, no gene assigned.
- ATP [cytosol] + L-glutamate [periplasm] + H2O [cytosol] → ADP [cytosol] + L-glutamate [cytosol] + H+ [cytosol] + phosphate [cytosol]. L-glutamate transport via ABC system, periplasmatic (EC 3.6.3.21), no gene assigned.
- L-glutamate [periplasm] + H+ [periplasm] → L-glutamate [cytosol] + H+ [cytosol]. L-glutamate transport in via proton symport, periplasmatic, no gene assigned.
- L-glutamate [periplasm] + Sodium [periplasm] → L-glutamate [cytosol] + Sodium [cytosol]. Major Facilitator (Mfs) Tcdb:2.A.18.6.3, periplasmatic, no gene assigned.
- Glycyl-L-asparagine [extracellular space] ⇌ Glycyl-L-asparagine [periplasm]. Glycyl-L-asparagine diffusion extracellular to periplasm, no gene assigned.
- ATP [cytosol] + Glycyl-L-asparagine [periplasm] + H2O [cytosol] → ADP [cytosol] + Glycyl-L-asparagine [cytosol] + H+ [cytosol] + phosphate [cytosol]. Glycyl-L-asparagine transport via ABC system, periplasmatic, no gene assigned.
- Glycyl-L-aspartate [extracellular space] ⇌ Glycyl-L-aspartate [periplasm]. Glycyl-L-aspartate diffusion extracellular to periplasm, no gene assigned.
- ATP [cytosol] + Glycyl-L-aspartate [periplasm] + H2O [cytosol] → ADP [cytosol] + Glycyl-L-aspartate [cytosol] + H+ [cytosol] + phosphate [cytosol]. Glycyl-L-aspartate transport via ABC system, periplasmatic, no gene assigned.
- glycine betaine [extracellular space] ⇌ glycine betaine [periplasm]. glycine betaine diffusion extracellular to periplasm, no gene assigned.